Drug metabolism - cytochrome P450 in Lentilactobacillus parakefiri DSM 10551
Subsystem of Lactobacillus parakefiri DSM 10551 (Tjmoutinho/Lactobacillus), a genome-scale metabolic model of Lentilactobacillus parakefiri DSM 10551. It holds 3 reactions and 11 genes.
The model file names no subsystems; reactions are grouped by the subsystem or pathway that their identifiers have in BiGG, VMH, KEGG or MetaCyc, so a group may be only a fragment of its pathway.

reaction | equation | compartment | EC | gene rule | PMID
rxn11838_c: 4-hydroxy-5-phenyltetrahydro-1,3-oxazin-2-one:NAD+ oxidoreductase | NAD + 4-Hydroxy-5-phenyltetrahydro-1,3-oxazin-2-one <-> NADH + H+ + 5-Phenyl-1,3-oxazinane-2,4-dione | cytosol | 1.1.1.1 | 1423787_._3_._peg_._1233 or 1423787_._3_._peg_._2345 or 1423787_._3_._peg_._279 or 1423787_._3_._peg_._2973 or 1423787_._3_._peg_._3541 or 1423787_._3_._peg_._3673 or 1423787_._3_._peg_._3793 or 1423787_._3_._peg_._4182 or 1423787_._3_._peg_._4274 or 1423787_._3_._peg_._4275 or 1423787_._3_._peg_._4528 | -
rxn11809_c: alcophosphamide:NAD+ oxidoreductase | NADH + H+ + Aldophosphamide <-> NAD + Alcophosphamide | cytosol | 1.1.1.1 | 1423787_._3_._peg_._1233 or 1423787_._3_._peg_._2345 or 1423787_._3_._peg_._279 or 1423787_._3_._peg_._2973 or 1423787_._3_._peg_._3541 or 1423787_._3_._peg_._3673 or 1423787_._3_._peg_._3793 or 1423787_._3_._peg_._4182 or 1423787_._3_._peg_._4274 or 1423787_._3_._peg_._4275 or 1423787_._3_._peg_._4528 | -
rxn11834_c: 2-phenyl-1,3-propanediol monocarbamate:NAD+ oxidoreductase | NAD + 2-Phenyl-1,3-propanediol monocarbamate <-> NADH + H+ + 3-Carbamoyl-2-phenylpropionaldehyde | cytosol | 1.1.1.1 | 1423787_._3_._peg_._1233 or 1423787_._3_._peg_._2345 or 1423787_._3_._peg_._279 or 1423787_._3_._peg_._2973 or 1423787_._3_._peg_._3541 or 1423787_._3_._peg_._3673 or 1423787_._3_._peg_._3793 or 1423787_._3_._peg_._4182 or 1423787_._3_._peg_._4274 or 1423787_._3_._peg_._4275 or 1423787_._3_._peg_._4528 | -

Genes: 1423787_._3_._peg_._1233, 1423787_._3_._peg_._2345, 1423787_._3_._peg_._279, 1423787_._3_._peg_._2973, 1423787_._3_._peg_._3541, 1423787_._3_._peg_._3673, 1423787_._3_._peg_._3793, 1423787_._3_._peg_._4182, 1423787_._3_._peg_._4274, 1423787_._3_._peg_._4275, 1423787_._3_._peg_._4528